1196174.3 (emmamglass/PATHGENN): Streptomycin biosynthesis
Organism: Listeria monocytogenes serotype 4b str. 02-6679
3 reactions and 17 genes.
The model file names no subsystems; reactions are grouped by the subsystem or pathway that their identifiers have in BiGG, VMH, KEGG or MetaCyc, so a group may be only a fragment of its pathway.
Identifiers like roc:HF520_01695 are KEGG genes, often of other species, which seem to stand in for this genome's matching genes.

reaction | equation | compartment | EC | gene rule | PMID
rxn34232_c: Hexokinase | ATP + D-Glucose <-> ADP + H+ + D-glucose-6-phosphate | cytosol | 2.7.1.1, 2.7.1.2 | roc:HF520_01695 or ptx:ABW99_20025 or bgl:bglu_1g08040 or gym:GYMC10_4090 or bce:BC0441 or masw:AM586_23275 or miu:ABE85_02535 or aqt:FN924_15425 or lch:Lcho_3330 or rdp:RD2015_3675 or lmc:Lm4b_00041 or cbe:Cbei_4565 or lmc:Lm4b_01347 or myl:C3E77_01360 | -
rxn28001_c: Myo-Inositol-1(Or 4)-Monophosphatase | Inositol 3-phosphate + H2O -> Phosphate + L-Inositol | cytosol | 3.1.3.25 | lmf:LMOf2365_1083 or eat:EAT1b_2794 | -
rxn00879_c: myo-Inositol:NAD+ 2-oxidoreductase | NAD + L-Inositol <-> 2-Inosose + NADH + H+ | cytosol | 1.1.1.18 | rbz:B9057_15570 | -

Genes: roc:HF520_01695, ptx:ABW99_20025, bgl:bglu_1g08040, gym:GYMC10_4090, bce:BC0441, masw:AM586_23275, miu:ABE85_02535, aqt:FN924_15425, lch:Lcho_3330, rdp:RD2015_3675, lmc:Lm4b_00041, cbe:Cbei_4565, lmc:Lm4b_01347, myl:C3E77_01360, lmf:LMOf2365_1083, eat:EAT1b_2794, rbz:B9057_15570